Vitamin B6 metabolism in Homo sapiens
Subsystem of Generic genome-scale metabolic model of Homo sapiens (QuantitativeBiology/ai-hackathon-humangem), a genome-scale metabolic model of Homo sapiens. It holds 11 reactions and 7 genes.

reaction | equation | compartment | EC | gene rule | PMID
MAR04064: pyridoxal-5'-phosphate phosphohydrolase | H2O + pyridoxal-phosphate -> Pi + pyridoxal | cytosol | 3.1.3.74 | SH3BP1 or PHOSPHO2 or KLHL23 or PDXP | 1322411, 14522954
MAR04065: ATP:pyridoxal 5'-phosphotransferase | ATP + pyridoxal -> ADP + H+ + pyridoxal-phosphate | cytosol | 2.7.1.35 | PDXK | 6088736
MAR04071: pyridoxine:oxygen oxidoreductase (deaminating) | H2O2 + pyridoxal <-> O2 + pyridoxine | cytosol | 1.1.3.12, 1.4.3.5 | PNPO | 6088736, 9601034
MAR04066: ATP:pyridoxine 5'-phosphotransferase | ATP + pyridoxine -> ADP + H+ + pyridoxine-phosphate | cytosol | 2.7.1.35 | PDXK | 6088736
MAR04067: pyridoxine 5'-phosphate:oxygen oxidoreductase | O2 + pyridoxine-phosphate -> H2O2 + pyridoxal-phosphate | cytosol | 1.4.3.5 | PNPO | 6088736, 9601034
MAR08725: pyridoxine-5'-phosphate phosphohydrolase | H2O + pyridoxine-phosphate -> Pi + pyridoxine | cytosol | 3.1.3.74 | PHOSPHO2 or PDXP | -
MAR08102: pyridoxal:oxygen 4-oxidoreductase | H2O + O2 + pyridoxal -> 4-pyridoxate + H2O2 | cytosol | 1.2.3.1 | AOX1 | -
MAR04068: ATP:pyridoxal 5'-phosphotransferase | ATP + pyridoxamine -> ADP + H+ + pyridoxamine-phosphate | cytosol | 2.7.1.35 | PDXK | 6088736
MAR04069: pyridoxamine-5'-phosphate:oxygen oxidoreductase (deaminating) | H2O + O2 + pyridoxamine-phosphate -> H+ + H2O2 + NH3 + pyridoxal-phosphate | cytosol | 1.4.3.5 | PNPO | 6088736, 9601034
MAR08724: pyridoxamine-5'-phosphate phosphohydrolase | H2O + pyridoxamine-phosphate -> Pi + pyridoxamine | cytosol | 3.1.3.74 | PHOSPHO2 or PDXP | -
MAR04070: pyridoxamine:oxygen oxidoreductase (deaminating) | H2O + O2 + pyridoxamine -> H+ + H2O2 + NH3 + pyridoxal | cytosol | 1.4.3.5 | PNPO | 6088736, 9601034